# Cyanoamino acid metabolism - Salmonella enterica subsp. enterica serovar Typhi CT18
KEGG pathway sty00460
Organism: Salmonella enterica subsp. enterica serovar Typhi CT18 (Prokaryotes > Bacteria > Enterobacteria > Salmonella)
Derived from the reference map by orthology, which does not show that the pathway is active here.
Class: Metabolism > Metabolism of other amino acids

Reactions:
L-Aspartate => L-Asparagine. ATP + L-Aspartate + Ammonia <=> AMP + Diphosphate + L-Asparagine (R00483, EC 6.3.1.1). Catalysed by aspartate--ammonia ligase: asnA (STY3901).
L-Asparagine => L-Aspartate. L-Asparagine + H2O <=> L-Aspartate + Ammonia (R00485, EC 3.5.1.1). Catalysed by L-asparaginase: ansA (STY1820), ansB (STY3259); L-asparaginase / beta-aspartyl-peptidase: ybiK (STY0886).
3-Cyano-L-alanine => gamma-Glutamyl-beta-cyanoalanine. 3-Cyano-L-alanine + L-Glutamate <=> gamma-Glutamyl-beta-cyanoalanine + H2O (R03970, EC 2.3.2.2). Catalysed by gamma-glutamyltranspeptidase / glutathione hydrolase: ggt (STY4260).
3-Aminopropiononitrile => gamma-Glutamyl-beta-aminopropiononitrile. 3-Aminopropiononitrile + L-Glutamate <=> gamma-Glutamyl-beta-aminopropiononitrile + H2O (R03971, EC 2.3.2.2). Catalysed by gamma-glutamyltranspeptidase / glutathione hydrolase: ggt.
Dhurrin => (S)-4-Hydroxymandelonitrile. Dhurrin + H2O <=> (S)-4-Hydroxymandelonitrile + beta-D-Glucose (R10035, EC 3.2.1.21). Catalysed by beta-glucosidase: bglX (STY2396).
Glycine <=> L-Serine. 5,10-Methylenetetrahydrofolate + Glycine + H2O <=> Tetrahydrofolate + L-Serine (R00945, EC 2.1.2.1). Catalysed by glycine hydroxymethyltransferase: glyA (STY2802), STY3764.
Prunasin => Mandelonitrile. Prunasin + H2O <=> Mandelonitrile + D-Glucose (R02558, EC 3.2.1.21). Catalysed by beta-glucosidase: bglX.
Amygdalin => Prunasin. Prunasin + D-Glucose <=> Amygdalin + H2O (R02985, EC 3.2.1.21). Catalysed by beta-glucosidase: bglX.
Lotaustralin => (2R)-2-Hydroxy-2-methylbutanenitrile. Lotaustralin + H2O <=> (2R)-2-Hydroxy-2-methylbutanenitrile + beta-D-Glucose (R10039, EC 3.2.1.21). Catalysed by beta-glucosidase: bglX.
Linamarin => Acetone cyanohydrin. Linamarin + H2O <=> Acetone cyanohydrin + beta-D-Glucose (R10040, EC 3.2.1.21). Catalysed by beta-glucosidase: bglX.
